Pathway: Streptomycin biosynthesis - Rhizobium leguminosarum bv. trifolii WSM1325
KEGG pathway rlg00521
Organism: Rhizobium leguminosarum bv. trifolii WSM1325 (Prokaryotes > Bacteria > Alphaproteobacteria > Rhizobium)
The steps and any description are KEGG's general ones. This genome's genes are matched to them by orthology.
Class: Metabolism > Biosynthesis of other secondary metabolites

[dTDP-L-Rha biosynthesis, Glc-1P => dTDP-L-Rha (module M00793, complete in this genome)]
(1) D-Glucose 1-phosphate => dTDP-glucose. dTTP + D-Glucose 1-phosphate <=> Diphosphate + dTDP-glucose (R02328, EC 2.7.7.24). Catalysed by glucose-1-phosphate thymidylyltransferase: Rleg_1270, Rleg_0434.
(2) dTDP-glucose => dTDP-4-oxo-6-deoxy-D-glucose. dTDP-glucose <=> dTDP-4-oxo-6-deoxy-D-glucose + H2O (R06513, EC 4.2.1.46). Catalysed by dTDP-glucose 4,6-dehydratase: Rleg_1272.
(3) dTDP-4-oxo-6-deoxy-D-glucose <=> dTDP-4-dehydro-beta-L-rhamnose (R06514, EC 5.1.3.13). Catalysed by dTDP-4-dehydrorhamnose 3,5-epimerase: Rleg_1273, Rleg_0437, Rleg_4508.
(4) dTDP-4-dehydro-beta-L-rhamnose => dTDP-L-rhamnose. dTDP-L-rhamnose + NADP+ <=> dTDP-4-dehydro-beta-L-rhamnose + NADPH + H+ (R02777, EC 1.1.1.133). Catalysed by dTDP-4-dehydrorhamnose reductase: Rleg_1271, Rleg_0435.

[Further reactions]
* D-Glucose 1-phosphate <=> D-Glucose 6-phosphate (R08639, EC 5.4.2.2). Catalysed by phosphoglucomutase: Rleg_3653.
* 1D-myo-Inositol 3-phosphate => myo-Inositol. 1D-myo-Inositol 3-phosphate + H2O <=> myo-Inositol + Orthophosphate (R01187, EC 3.1.3.25). Catalysed by myo-inositol-1(or 4)-monophosphatase: Rleg_0530, Rleg_3553, Rleg_6070, Rleg_6169, Rleg_6136.
* myo-Inositol => 2,4,6/3,5-Pentahydroxycyclohexanone. myo-Inositol + NAD+ <=> 2,4,6/3,5-Pentahydroxycyclohexanone + NADH + H+ (R01183, EC 1.1.1.18). Catalysed by myo-inositol 2-dehydrogenase / D-chiro-inositol 1-dehydrogenase: Rleg_3183, Rleg_5295.
* D-Glucose => D-Glucose 6-phosphate. ATP + D-Glucose <=> ADP + D-Glucose 6-phosphate (R00299, EC 2.7.1.2). Catalysed by glucokinase: Rleg_4443; glucokinase: Rleg_5226.

[Modules complete in this genome]
* dTDP-L-Rha biosynthesis, Glc-1P => dTDP-L-Rha (M00793)
